ribitol degradation in Nostoc punctiforme
Subsystem of Nostoc-punctiforme (paromita98/RECONSTRUCTION-OF-GENOME-SCALE-METABOLIC-MODEL), a genome-scale metabolic model of Nostoc punctiforme. It holds 3 reactions and 1 gene.

- NAD + Ribitol <=> H+ + NADH + D-Ribulose in the cytosol. Ribitol:NAD+ 2-oxidoreductase (EC 1.1.1.56), no gene assigned.
- ATP + D-Ribulose => H+ + ADP + D-Ribulose5-phosphate in the cytosol. ATP:D-ribulose 5-phosphotransferase (EC 2.7.1.47), encoded by NC_010628_1_5868636_5867386.
- NAD + Ribitol <=> H+ + NADH + alpha-D-Ribulose in the cytosol. Ribitol:NAD+ 2-oxidoreductase (EC 1.1.1.56), no gene assigned.